cutin biosynthesis in Prevotella sp.
Subsystem of Prevotella_sp._TF2-5_[PrespTF25_FD]-draft (thh32/MiMiC2), a genome-scale metabolic model of Prevotella sp.. It holds 33 reactions and 2 genes.

1. Butanoate:CoA ligase (AMP-forming), EC 6.2.1.2
   ATP + CoA + Butyrate → H+ + PPi + AMP + Butyryl-CoA  (cytosol)
   Genes: scaffold00001_304029_305585 or scaffold00001_507530_505830
   KEGG R01176; MetaNetX MNXR106852

2. Palmitate:CoA ligase (AMP-forming), EC 6.2.1.3
   ATP + CoA + Palmitate → H+ + PPi + AMP + Palmitoyl-CoA  (cytosol)
   Genes: scaffold00001_507530_505830
   KEGG R01280; MetaNetX MNXR99153

3. FACOAL140(ISO), EC 6.2.1.3
   ATP + CoA + fa1 → PPi + AMP + fa1coa  (cytosol)
   Genes: scaffold00001_507530_505830

4. FACOAL150(anteiso), EC 6.2.1.3
   ATP + CoA + fa4 → PPi + AMP + fa4coa  (cytosol)
   Genes: scaffold00001_507530_505830

5. FACOAL150(ISO), EC 6.2.1.3
   ATP + CoA + fa3 → PPi + AMP + fa3coa  (cytosol)
   Genes: scaffold00001_507530_505830

6. FACOAL160(ISO), EC 6.2.1.3
   ATP + CoA + fa6 → PPi + AMP + fa6coa  (cytosol)
   Genes: scaffold00001_507530_505830

7. FACOAL170(anteiso), EC 6.2.1.3
   ATP + CoA + fa12 → PPi + AMP + fa12coa  (cytosol)
   Genes: scaffold00001_507530_505830

8. FACOAL170(ISO), EC 6.2.1.3
   ATP + CoA + fa11 → PPi + AMP + fa11coa  (cytosol)
   Genes: scaffold00001_507530_505830

9. acyl-coenzyme A ligase, EC 6.2.1.3
   ATP + CoA + Myristic acid → H+ + PPi + AMP + Myristoyl-CoA  (cytosol)
   Genes: scaffold00001_507530_505830

10. fatty-acid-CoA ligase (decanoate transport via vectoral Co-A coupling), EC 6.2.1.3
   ATP [cytosol] + CoA [cytosol] + H+ [extracellular space] + Decanoate [extracellular space] → 2 H+ [cytosol] + PPi [cytosol] + AMP [cytosol] + Decanoyl-CoA [cytosol]
   Genes: scaffold00001_507530_505830

11. fatty-acid-CoA ligase (dodecanoate transport via vectoral Co-A coupling), EC 6.2.1.3
   ATP [cytosol] + CoA [cytosol] + H+ [extracellular space] + ddca [extracellular space] → 2 H+ [cytosol] + PPi [cytosol] + AMP [cytosol] + Lauroyl-CoA [cytosol]
   Genes: scaffold00001_507530_505830

12. fatty-acid-CoA ligase (tetradecanoate transport via vectoral Co-A coupling), EC 6.2.1.3
   ATP [cytosol] + CoA [cytosol] + H+ [extracellular space] + Myristic acid [extracellular space] → 2 H+ [cytosol] + PPi [cytosol] + AMP [cytosol] + Myristoyl-CoA [cytosol]
   Genes: scaffold00001_507530_505830

13. fatty-acid-CoA ligase (tetradecenoate transport via vectoral Co-A coupling), EC 6.2.1.3
   ATP [cytosol] + CoA [cytosol] + H+ [extracellular space] + tetradecenoate [extracellular space] → H+ [cytosol] + PPi [cytosol] + AMP [cytosol] + Tetradecenoyl-CoA [cytosol]
   Genes: scaffold00001_507530_505830

14. fatty-acid-CoA ligase (hexadecanoate transport via vectoral Co-A coupling), EC 6.2.1.3
   ATP [cytosol] + CoA [cytosol] + H+ [extracellular space] + Palmitate [extracellular space] → 2 H+ [cytosol] + PPi [cytosol] + AMP [cytosol] + Palmitoyl-CoA [cytosol]
   Genes: scaffold00001_507530_505830

15. fatty-acid-CoA ligase (hexadecenoate transport via vectoral Co-A coupling), EC 6.2.1.3
   ATP [cytosol] + CoA [cytosol] + H+ [extracellular space] + hexadecenoate [extracellular space] → H+ [cytosol] + PPi [cytosol] + AMP [cytosol] + Hexadecenoyl-CoA [cytosol]
   Genes: scaffold00001_507530_505830

16. fatty-acid-CoA ligase (octadecanoate transport via vectoral Co-A coupling), EC 6.2.1.3
   ATP [cytosol] + CoA [cytosol] + H+ [extracellular space] + ocdca [extracellular space] → 2 H+ [cytosol] + PPi [cytosol] + AMP [cytosol] + strcoa [cytosol]
   Genes: scaffold00001_507530_505830

17. fatty-acid-CoA ligase (octadecenoate transport via vectoral Co-A coupling), EC 6.2.1.3
   ATP [cytosol] + CoA [cytosol] + H+ [extracellular space] + octadecenoate [extracellular space] → H+ [cytosol] + PPi [cytosol] + AMP [cytosol] + Octadecenoyl-CoA [cytosol]
   Genes: scaffold00001_507530_505830

18. fatty-acid-CoA ligase (hexanoate transport via vectoral Co-A coupling), EC 6.2.1.3
   ATP [cytosol] + CoA [cytosol] + H+ [extracellular space] + Hexanoate [extracellular space] → 2 H+ [cytosol] + PPi [cytosol] + AMP [cytosol] + Hexanoyl-CoA [cytosol]
   Genes: scaffold00001_507530_505830

19. fatty-acid-CoA ligase (octanoate transport via vectoral Co-A coupling), EC 6.2.1.3
   ATP [cytosol] + CoA [cytosol] + H+ [extracellular space] + octanoate [extracellular space] → 2 H+ [cytosol] + PPi [cytosol] + AMP [cytosol] + Octanoyl-CoA [cytosol]
   Genes: scaffold00001_507530_505830

20. octanoyl-CoA ligase, EC 6.2.1.3
   ATP + CoA + octanoate → H+ + PPi + AMP + Octanoyl-CoA  (cytosol)
   Genes: scaffold00001_507530_505830
   MetaNetX MNXR99205

21. fatty-acid--CoA ligase (octadecynoate), EC 6.2.1.3
   ATP + CoA + octadecynoate → PPi + AMP + Octadecynoyl-CoA  (cytosol)
   Genes: scaffold00001_507530_505830

22. acyl-coenzyme A ligase, EC 6.2.1.3
   ATP + CoA + ocdca → H+ + PPi + AMP + strcoa  (cytosol)
   Genes: scaffold00001_507530_505830
   MetaNetX MNXR99164

23. acyl-coenzyme A ligase, EC 6.2.1.3
   ATP + CoA + ddca → H+ + PPi + AMP + Lauroyl-CoA  (cytosol)
   Genes: scaffold00001_507530_505830
   MetaNetX MNXR120051

24. fatty-acid--CoA ligase (decanoate), peroxisomal, EC 6.2.1.3
   ATP + CoA + Decanoate → H+ + PPi + AMP + Decanoyl-CoA  (cytosol)
   Genes: scaffold00001_507530_505830
   MetaNetX MNXR118203

25. fatty-acid--CoA ligase (Iso-C16:1), EC 6.2.1.3
   ATP + CoA + Fatty acid (Iso-C16:1) ⇌ H+ + PPi + AMP + Iso-C16:1 CoA  (cytosol)
   Genes: scaffold00001_507530_505830

26. fatty-acid--CoA ligase (anteiso-C17:1), EC 6.2.1.3
   ATP + CoA + Fatty acid (Anteiso-C17:1) ⇌ H+ + PPi + AMP + Anteiso-C17:1 CoA  (cytosol)
   Genes: scaffold00001_507530_505830

27. fatty-acid--CoA ligase (Iso-C17:1), EC 6.2.1.3
   ATP + CoA + Fatty acid (Iso-C17:1) ⇌ H+ + PPi + AMP + Iso-C17:1 CoA  (cytosol)
   Genes: scaffold00001_507530_505830

28. fatty-acid--CoA ligase (Iso-C14:0), EC 6.2.1.3
   ATP + CoA + fa1 → PPi + AMP + Iso-C14:0 CoA  (cytosol)
   Genes: scaffold00001_507530_505830

29. fatty-acid--CoA ligase (anteiso-C15:0), EC 6.2.1.3
   ATP + CoA + fa4 → PPi + AMP + Anteiso-C15:0 CoA  (cytosol)
   Genes: scaffold00001_507530_505830

30. fatty-acid--CoA ligase (Iso-C15:0), EC 6.2.1.3
   ATP + CoA + fa3 → PPi + AMP + Iso-C15:0 CoA  (cytosol)
   Genes: scaffold00001_507530_505830

31. fatty-acid--CoA ligase (Iso-C16:0), EC 6.2.1.3
   ATP + CoA + fa6 → PPi + AMP + Iso-C16:0 CoA  (cytosol)
   Genes: scaffold00001_507530_505830

32. fatty-acid--CoA ligase (Iso-C17:0), EC 6.2.1.3
   ATP + CoA + fa11 → PPi + AMP + Iso-C17:0 CoA  (cytosol)
   Genes: scaffold00001_507530_505830

33. acyl coa transferase (c18:1(c9)), EC 6.2.1.3
   ATP + CoA + Oleate → H+ + PPi + AMP + cis-octadec-9-enoyl-coa  (cytosol)
   Genes: scaffold00001_507530_505830
   MetaNetX MNXR122919